A KEGG organism pathway
Organism: Bacillus amyloliquefaciens LFB112 (Prokaryotes > Bacteria > Bacilli > Bacillus)
Genes are placed on KEGG's reference pathway by orthology. The organism may not use every step.

Reactions:
- L-4-Hydroxyphenylglycine + L-Arginine + L-Serine => Nocardicin G. 5 ATP + 3 L-4-Hydroxyphenylglycine + L-Arginine + L-Serine + H2O <=> 5 AMP + 5 Diphosphate + Nocardicin G + L-4-Hydroxyphenylglycyl-L-arginine (R10880). Catalysed by MbtH protein: U722_15630.
- L-Aspartate => 4-Phospho-L-aspartate. ATP + L-Aspartate <=> ADP + 4-Phospho-L-aspartate (R00480, EC 2.7.2.4). Catalysed by aspartate kinase: U722_02050, U722_08780, U722_13850.
- Sulfate => Adenylyl sulfate. ATP + Sulfate <=> Diphosphate + Adenylyl sulfate (R00529, EC 2.7.7.4). Catalysed by sulfate adenylyltransferase: sat (U722_08190).
- Pyruvate + L-Aspartate 4-semialdehyde => (2S,4S)-4-Hydroxy-2,3,4,5-tetrahydrodipicolinate. L-Aspartate 4-semialdehyde + Pyruvate <=> (2S,4S)-4-Hydroxy-2,3,4,5-tetrahydrodipicolinate + H2O (R10147, EC 4.3.3.7). Catalysed by 4-hydroxy-tetrahydrodipicolinate synthase: U722_02840, U722_08785.
- (2S,4S)-4-Hydroxy-2,3,4,5-tetrahydrodipicolinate => 2,3,4,5-Tetrahydrodipicolinate. 2,3,4,5-Tetrahydrodipicolinate + NAD+ + H2O <=> (2S,4S)-4-Hydroxy-2,3,4,5-tetrahydrodipicolinate + NADH + H+ (R04198, EC 1.17.1.8). Catalysed by 4-hydroxy-tetrahydrodipicolinate reductase: U722_11275.
- (2S,4S)-4-Hydroxy-2,3,4,5-tetrahydrodipicolinate => 2,3,4,5-Tetrahydrodipicolinate. 2,3,4,5-Tetrahydrodipicolinate + NADP+ + H2O <=> (2S,4S)-4-Hydroxy-2,3,4,5-tetrahydrodipicolinate + NADPH + H+ (R04199, EC 1.17.1.8). Catalysed by 4-hydroxy-tetrahydrodipicolinate reductase: U722_11275.

Other genes on the map:
- U722_08775: aspartate-semialdehyde dehydrogenase [K00133; EC 1.2.1.11]

This pathway is Monobactam biosynthesis - Bacillus amyloliquefaciens LFB112.
KEGG pathway bamf00261
Class: Metabolism > Biosynthesis of other secondary metabolites

Monobactams are beta-lactam antibiotics containing a monocyclic beta-lactam nucleus, which is structurally different from penicillin and cephalosporin core structures with another fused ring. This diagram shows biosynthesis of nocardicin A, a naturally occurring monobactam, via the pentapeptide formed by condensation of L-4-hydroxyphenylglycine (L-pHPG), L-arginine and L-serine. Other naturally occurring monobactams are also shown but the biosynthetic pathway is not yet fully characterized. Sulfazecin and other 3-aminomonobactamic acid derivatives are derived from serine or threonine, and tabtoxinine-beta-lactam is a phytotoxin. Aztreonam, a synthetic monobactam originally isolated as SQ 26,180 from Chromobacterium violaceum, is the first clinically used monobactam.
